Path2Models BMID000000141014: Glycine, serine and threonine metabolism
Organism: Enterobacter asburiae (strain LF7a)
33 reactions and 41 genes.
The model assigns no subsystems; reactions are grouped by the KEGG pathway of their KEGG reaction, so a group may be only a fragment of its pathway. Arrows are two-way because the pipeline did not curate directions.

- 2-oxoglutarate + L-2,4-diazaniumylbutyrate <-> L-aspartate 4-semialdehyde + L-glutamate in the intracellular. L-2,4-diaminobutyrate:2-oxoglutarate 4-aminotransferase (EC 2.6.1.-, 2.6.1.76), encoded by Entas_2873.
- H(+) + 4-phosphonato-L-aspartic acid(2-) + NADPH <-> L-aspartate 4-semialdehyde + NADP(+) + phosphate in the intracellular. L-Aspartate-4-semialdehyde:NADP+ oxidoreductase (phosphorylating) (EC 1.2.1.11), encoded by Entas_4131.
- H(+) + NADH(2-) + L-aspartate 4-semialdehyde <-> L-homoserine zwitterion + NAD(+) in the intracellular. L-Homoserine:NAD+ oxidoreductase (EC 1.1.1.3), encoded by Entas_0611 or Entas_4329.
- H(+) + O-phosphonato-L-homoserine(2-) + ADP <-> ATP + L-homoserine zwitterion in the intracellular. ATP:L-homoserine O-phosphotransferase (EC 2.7.1.39), encoded by Entas_0612.
- H(+) + L-aspartate 4-semialdehyde + NADPH <-> L-homoserine zwitterion + NADP(+) in the intracellular. L-homoserine:NADP+ oxidoreductase (EC 1.1.1.3), encoded by Entas_0611 or Entas_4329.
- H(+) + 3-hydroxypyruvate + NADPH <-> D-glycerate + NADP(+) in the intracellular. D-Glycerate:NADP+ 2-oxidoreductase (EC 1.1.1.79, 1.1.1.81, 1.1.1.92), encoded by Entas_0646 or Entas_1568.
- H(+) + 3-phospho-D-glycerate + ADP <-> D-glycerate + ATP in the intracellular. ATP:(R)-glycerate 3-phosphotransferase (EC 2.7.1.31), encoded by Entas_3486 or Entas_3796.
- H(+) + NADH(2-) + 3-hydroxypyruvate <-> D-glycerate + NAD(+) in the intracellular. D-Glycerate:NAD+ 2-oxidoreductase (EC 1.1.1.26, 1.1.1.29, 1.1.1.79, 1.1.1.81), encoded by Entas_0646 or Entas_1568.
- H(+) + NADH(2-) + 3-phospho-hydroxypyruvate <-> 3-phospho-D-glycerate + NAD(+) in the intracellular. 3-Phospho-D-glycerate:NAD+ 2-oxidoreductase (EC 1.1.1.95), encoded by Entas_3596.
- 3-phospho-D-glycerate <-> 2-phospho-D-glycerate in the intracellular. 2-Phospho-D-glycerate 2,3-phosphomutase (EC 5.4.2.1, 5.4.2.4), encoded by Entas_0132 or Entas_0602 or Entas_1227.
- 2 H(+) + NADH(2-) + L-2-amino-3-oxobutanoate <-> L-threonine zwitterion + NAD(+) in the intracellular. L-threonine:NAD+ oxidoreductase (EC 1.1.1.103), encoded by Entas_0125.
- H(+) + NADH(2-) + lipoylprotein <-> dihydrolipoylprotein + NAD(+) in the intracellular. dihydrolipoylprotein:NAD+ oxidoreductase (EC 1.8.1.4), encoded by Entas_0716.
- NH4(+) + dihydrolipoylprotein + (6R)-5,10-methylenetetrahydrofolate <-> (6S)-5,6,7,8-tetrahydrofolate + S(8)-aminomethyldihydrolipoylprotein in the intracellular. S-aminomethyldihydrolipoylprotein:(6S)-tetrahydrofolate aminomethyltransferase (ammonia-forming) (EC 2.1.2.10), encoded by Entas_3589 or Entas_3265.
- CO(2) + S(8)-aminomethyldihydrolipoylprotein <-> glycine + lipoylprotein in the intracellular. glycine:lipoylprotein oxidoreductase (decarboxylating and acceptor-aminomethylating) (EC 1.4.4.2), encoded by Entas_3587.
- glycine + acetaldehyde <-> L-allothreonine zwitterion in the intracellular. L-Allothreonine acetaldehyde-lyase (EC 4.1.2.48, 4.1.2.49, 4.1.2.5), encoded by Entas_1380.
- (6R)-5,10-methylenetetrahydrofolate + H2O + glycine <-> L-serine + (6S)-5,6,7,8-tetrahydrofolate in the intracellular. 5,10-Methylenetetrahydrofolate:glycine hydroxymethyltransferase (EC 2.1.2.1), encoded by Entas_3265 or Entas_3589.
- H2O + L-cystathionine dizwitterion <-> homocysteine zwitterion + L-serine in the intracellular. L-serine hydro-lyase (adding homocysteine; L-cystathionine-forming) (EC 4.2.1.22), encoded by Entas_1789.
- homocysteine zwitterion + betaine <-> N,N-dimethylglycine zwitterion + L-methionine zwitterion in the intracellular. Trimethylaminoacetate:L-homosysteine S-methyltransferase (EC 2.1.1.5), encoded by Entas_0244 or Entas_0853 or Entas_1076 or Entas_2124 or Entas_4250.
- H2O + O-phospho-L-serine <-> L-serine + phosphate in the intracellular. O-phospho-L-serine phosphohydrolase (EC 3.1.3.2, 3.1.3.26, 3.1.3.3, 3.1.3.8), encoded by Entas_0593.
- NH4(+) + pyruvate <-> L-serine in the intracellular. L-serine ammonia-lyase (EC 4.2.1.13, 4.3.1.15, 4.3.1.17, 4.3.1.19), encoded by Entas_2521 or Entas_3497 or Entas_3792 or Entas_4298.
- H(+) + CMP + 3-sn-phosphatidyl-L-serine <-> a CDP-diacylglycerol + L-serine in the intracellular. CDP-diacylglycerol:L-serine 3-phosphatidyltransferase (EC 2.7.8.8), encoded by Entas_3300.
- H2O + D-glyceraldehyde 3-phosphate + L-tryptophan zwitterion <-> L-serine + (1S,2R)-1-C-(indol-3-yl)glycerol 3-phosphate(2-) in the intracellular. L-serine hydro-lyase [adding 1-C-(indol-3-yl)glycerol 3-phosphate; L-tryptophan and glyceraldehyde-3-phosphate-forming] (EC 4.2.1.20), encoded by Entas_2378 or Entas_2379.
- H2O + L-cysteine zwitterion <-> H(+) + L-serine + hydrogen sulfide in the intracellular. L-serine hydro-lyase (adding hydrogen sulfide, L-cysteine-forming) (EC 4.2.1.22, 4.4.1.1), encoded by Entas_1789.
- L-serine + glyoxylate <-> glycine + 3-hydroxypyruvate in the intracellular. L-Serine:glyoxylate aminotransferase (EC 2.6.1.45), encoded by Entas_3265.
- glycine + acetaldehyde <-> L-threonine zwitterion in the intracellular. L-threonine acetaldehyde-lyase (glycine-forming) (EC 4.1.2.48, 4.1.2.5), encoded by Entas_1380.
- NH4(+) + 2-oxobutanoate <-> L-threonine zwitterion in the intracellular. L-threonine ammonia-lyase (2-oxobutanoate-forming) (EC 4.3.1.19), encoded by Entas_3792 or Entas_4298.
- O-phosphonato-L-homoserine(2-) + H2O <-> L-threonine zwitterion + phosphate in the intracellular. O-phospho-L-homoserine phosphate-lyase (adding water;L-threonine-forming) (EC 4.2.3.1, 4.2.99.2), encoded by Entas_0613.
- H(+) + CoA + L-2-amino-3-oxobutanoate <-> acetyl-CoA(4-) + glycine in the intracellular. Acetyl-CoA:glycine C-acetyltransferase (EC 2.3.1.29, 2.3.1.37), encoded by Entas_0124.
- 2-oxoglutarate + O-phospho-L-serine <-> 3-phospho-hydroxypyruvate + L-glutamate in the intracellular. 3-Phosphoserine:2-oxoglutarate aminotransferase (EC 2.6.1.52), encoded by Entas_1415.
- ATP + L-aspartate(1-) <-> 4-phosphonato-L-aspartic acid(2-) + ADP in the intracellular. ATP:L-aspartate 4-phosphotransferase (EC 2.7.2.4), encoded by Entas_0251 or Entas_0611 or Entas_4329.
- NH4(+) + pyruvate <-> D-serine zwitterion in the intracellular. D-serine ammonia-lyase (EC 4.3.1.18), encoded by Entas_0020.
- NH4(+) + hydrogen peroxide + methylglyoxal <-> ammonioacetone + H2O + dioxygen in the intracellular. aminoacetone:oxygen oxidoreductase(deaminating) (EC 1.4.3.21, 1.4.3.4), encoded by Entas_2024.
- H(+) + L-2,4-diazaniumylbutyrate <-> CO(2) + propane-1,3-diamine in the intracellular. L-2,4-diaminobutanoate carboxy-lyase (EC 4.1.1.86), encoded by Entas_2874 or Entas_4601.

Genes: Entas_0132, Entas_0602, Entas_1227, Entas_2873, Entas_3486, Entas_3796, Entas_3596, Entas_1789, Entas_1380, Entas_0251, Entas_0611, Entas_4329, Entas_1415, Entas_0593, Entas_3265, Entas_3589, Entas_3792, Entas_4298, Entas_0613, Entas_0125, Entas_0124, Entas_4131, Entas_2521, Entas_3497, Entas_0612, Entas_3587, Entas_0020, Entas_0646, Entas_1568, Entas_2024, Entas_0716, Entas_3300, Entas_2378, Entas_2379, Entas_2874, Entas_4601, Entas_0244, Entas_0853, Entas_1076, Entas_2124, Entas_4250